MetaCyc:pyrimidine ribonucleotides interconversion in an organism or community that the file does not name
Subsystem of Model Exported from COBRA Toolbox (emilpaulitz/PCM), a genome-scale metabolic model of an organism or community that the file does not name. It holds 6 reactions and 2 genes.

1. ATP:UDP phosphotransferase (R00156), EC 2.7.4.6
   Adenosine 5-triphosphate + Uridine diphosphate + 0.00284386 prot_G01245 -> Adenosine 5-diphosphate + Uridine triphosphate  (chloroplast)
   Genes: ATSah_0_5G61460
   Rhea 25098, 25099; KEGG R00156; MetaNetX MNXR188501

2. ATP:UMP phosphotransferase (reversible) (R00158_REV), EC 2.7.4.14, 2.7.4.22
   Adenosine 5-diphosphate + Uridine diphosphate + 1.17539 prot_Q9LSA9 -> Adenosine 5-triphosphate + Uridine 5-phosphate  (chloroplast)
   Genes: At3g18680
   Rhea 24400, 24401; KEGG R00158; MetaNetX MNXR188974

3. ATP:UMP phosphotransferase (R00158), EC 2.7.4.14, 2.7.4.22
   Adenosine 5-triphosphate + Uridine 5-phosphate + 1.17539 prot_Q9LSA9 -> Adenosine 5-diphosphate + Uridine diphosphate  (chloroplast)
   Genes: At3g18680
   Rhea 24400, 24401; KEGG R00158; MetaNetX MNXR188974

4. ATP:CMP phosphotransferase (reversible) (R00512_REV), EC 2.7.4.14, 2.7.4.25
   Adenosine 5-diphosphate + CDP + 0.447002 prot_standard -> Adenosine 5-triphosphate + Cytidine 5-monophosphate  (chloroplast)
   Rhea 11600, 11601; KEGG R00512; MetaNetX MNXR190870
   Note: Imported from aragem model, gpr from Uniprot

5. ATP:CMP phosphotransferase (R00512), EC 2.7.4.14, 2.7.4.25
   Adenosine 5-triphosphate + Cytidine 5-monophosphate + 0.447002 prot_standard -> Adenosine 5-diphosphate + CDP  (chloroplast)
   Rhea 11600, 11601; KEGG R00512; MetaNetX MNXR190870
   Note: Imported from aragem model, gpr from Uniprot

6. ATP:CDP phosphotransferase (R00570), EC 2.7.4.6
   Adenosine 5-triphosphate + CDP + 0.00284386 prot_G01245 -> Adenosine 5-diphosphate + Cytidine triphosphate  (chloroplast)
   Genes: ATSah_0_5G61460
   Rhea 25237, 25238; KEGG R00570; MetaNetX MNXR188503